Transport, Outer Membrane in Lactobacillus amylolyticus L6
Subsystem of EMBL GEMs Lactobacillus amylolyticus L6, a genome-scale metabolic model of Lactobacillus amylolyticus L6. It holds 4 reactions.
The model file names no subsystems; reactions are grouped by the subsystem or pathway that their identifiers have in BiGG, VMH, KEGG or MetaCyc, so a group may be only a fragment of its pathway.

1. Ketogluconate transport via diffusion  extracellular to periplasm (2DHGLCNtex)
   2-Dehydro-D-gluconate [extracellular space] ⇌ 2-Dehydro-D-gluconate [periplasm]

2. Arsenate transporter (extracellular to periplasm) (ASO4tex)
   Arsenate [extracellular space] ⇌ Arsenate [periplasm]

3. Benzyl alcohol transport via diffusion (extraorganism to periplasm) (BZALCtex)
   Benzyl alcohol [periplasm] ⇌ Benzyl alcohol [extracellular space]

4. Catechol transport via diffusion  extracellular to periplasm (CATECHOLtex)
   Catechol [extracellular space] ⇌ Catechol [periplasm]